One subsystem of Path2Models BMID000000140371, a genome-scale metabolic model of Nostoc punctiforme (strain ATCC 29133 / PCC 73102): 2 reactions.
The model assigns no subsystems; reactions are grouped by the KEGG pathway of their KEGG reaction, so a group may be only a fragment of its pathway. Arrows are two-way because the pipeline did not curate directions.

- H(+) + dTDP + erythromycin D <=> dTDP-3-dimethylamino-3,4,6-trideoxy-alpha-D-glucose + 3-O-alpha-mycarosylerythronolide B in the intracellular. dTDP-D-desosamine:3-O-mycarosylerythronolide-B 5-O-beta-D-desosaminyltransferase (EC 2.4.1.278), no gene assigned.
- H(+) + dTDP + 3-O-alpha-mycarosylerythronolide B <=> erythronolide B + dTDP-D-mycarose in the intracellular. dTDP-L-mycarose:erythronolide-B 3-O-alpha-mycarosyltransferase (EC 2.4.1.-), no gene assigned.

Subsystem: Biosynthesis of 12-, 14- and 16-membered macrolides